AGORA2 Aeromonas hydrophila 116: Pentose phosphate pathway
Organism: Aeromonas hydrophila 116
17 reactions and 16 genes.

1. Deoxyribokinase (DRBK), EC 2.7.1.15
   ATP + 2-deoxy-D-ribose -> 2-deoxy-D-ribose 5-phosphate(2-) + ADP + H+  (cytosol)
   Genes: F877_RS0105050
   Rhea 30874; KEGG R02750; MetaNetX MNXR97781

2. 2-Deoxy-D-ribose-5-phosphate acetaldehyde-lyase (DRPAr), EC 4.1.2.4
   2-deoxy-D-ribose 5-phosphate(2-) <-> Acetaldehyde + Glyceraldehyde 3-phosphate  (cytosol)
   Genes: F877_RS0114215
   MetaNetX MNXR50871

3. 2-dehydro-3-deoxy-D-gluconate-6-phosphate (EDA_R), EC 4.1.2.14
   2-Dehydro-3-deoxy-D-gluconate 6-phosphate <-> Glyceraldehyde 3-phosphate + Pyruvate  (cytosol)
   Genes: 1268075.3.3468_1.peg
   MetaNetX MNXR55318

4. Transaldolase (TALA), EC 2.2.1.2
   Glyceraldehyde 3-phosphate + Sedoheptulose 7-phosphate <-> D-Erythrose 4-phosphate + D-Fructose 6-phosphate  (cytosol)
   Genes: 1268075.3.1691_41.peg or 1268075.3.2587_41.peg
   KEGG R01827; MetaNetX MNXR104715

5. Sedoheptulose 1,7-bisphosphate D-glyceraldehyde-3-phosphate-lyase (FBA3), EC 4.1.2.13
   Sedoheptulose 1,7-bisphosphate <-> Dihydroxyacetone phosphate + D-Erythrose 4-phosphate  (cytosol)
   Genes: F877_RS0106750
   MetaNetX MNXR2186

6. Transketolase (TKT2), EC 2.2.1.1
   D-Erythrose 4-phosphate + D-xylulose 5-phosphate(2-) <-> D-Fructose 6-phosphate + Glyceraldehyde 3-phosphate  (cytosol)
   Genes: 1268075.3.1707_42.peg
   KEGG R01830; MetaNetX MNXR104869

7. Transketolase (TKT1), EC 2.2.1.1
   alpha-D-Ribose 5-phosphate + D-xylulose 5-phosphate(2-) <-> Glyceraldehyde 3-phosphate + Sedoheptulose 7-phosphate  (cytosol)
   Genes: 1268075.3.1707_42.peg
   MetaNetX MNXR104868

8. ATPSedoheptulose 7-phosphate 1-phosphotransferase (PFK_3), EC 2.7.1.11
   ATP + Sedoheptulose 7-phosphate -> ADP + H+ + Sedoheptulose 1,7-bisphosphate  (cytosol)
   Genes: F877_RS0105370
   MetaNetX MNXR4174

9. 2-Deoxy-D-Ribose 1-Phosphate 1, 5-Phosphomutase Ec:5.4.2.7 (r0570)
   2-Deoxy-D-ribose 1-phosphate <-> 2-deoxy-D-ribose 5-phosphate(2-)  (cytosol)
   Genes: F877_RS0114225
   MetaNetX MNXR4396

10. gluconokinase (GNK), EC 2.7.1.12
   ATP + D-gluconate -> 6-Phospho-D-gluconate + ADP + H+  (cytosol)
   Genes: F877_RS0117630
   Rhea 19436; KEGG R01737; MetaNetX MNXR100390

11. 6-phosphogluconate dehydratase (EDD), EC 4.2.1.12
   6-Phospho-D-gluconate -> 2-Dehydro-3-deoxy-D-gluconate 6-phosphate + H2O  (cytosol)
   Genes: 1268075.3.3467_2.peg
   MetaNetX MNXR1874

12. 6-Phosphogluconolactonase (PGL), EC 3.1.1.31
   6-phospho-D-glucono-1,5-lactone + H2O -> 6-Phospho-D-gluconate + H+  (cytosol)
   Genes: 1268075.3.1777_32.peg
   Rhea 12559; KEGG R02035; MetaNetX MNXR102539

13. Phosphopentomutase (PPM), EC 5.4.2.-, 5.4.2.2, 5.4.2.7
   alpha-D-Ribose 1-phosphate <-> alpha-D-Ribose 5-phosphate  (cytosol)
   Genes: F877_RS0114225
   MetaNetX MNXR103115

14. Phosphoribosylpyrophosphate Synthetase (PRPPS), EC 2.7.6.1
   ATP + alpha-D-Ribose 5-phosphate <-> AMP + H+ + 5-Phospho-alpha-D-ribose 1-diphosphate  (cytosol)
   Genes: F877_RS0108530
   MetaNetX MNXR103215

15. Ribose-5-Phosphate Isomerase (RPI), EC 5.3.1.6
   alpha-D-Ribose 5-phosphate <-> D-ribulose 5-phosphate(2-)  (cytosol)
   Genes: 1268075.3.4236_39.peg or 1268075.3.4237_39.peg
   MetaNetX MNXR104084

16. Ribulose 5-Phosphate 3-Epimerase (RPE), EC 5.1.3.1
   D-ribulose 5-phosphate(2-) <-> D-xylulose 5-phosphate(2-)  (cytosol)
   Genes: F877_RS0108345
   KEGG R01529; MetaNetX MNXR104083

17. Ribokinase (RBK), EC 2.7.1.15
   ATP + D-ribose -> ADP + H+ + alpha-D-Ribose 5-phosphate  (cytosol)
   Genes: F877_RS0105050
   MetaNetX MNXR103431

Genes: F877_RS0105050, F877_RS0114215, 1268075.3.3468_1.peg, 1268075.3.3467_2.peg, F877_RS0106750, F877_RS0117630, F877_RS0105370, 1268075.3.1777_32.peg, F877_RS0114225, F877_RS0108530, F877_RS0108345, 1268075.3.4236_39.peg, 1268075.3.4237_39.peg, 1268075.3.1691_41.peg, 1268075.3.2587_41.peg, 1268075.3.1707_42.peg